gondoate biosynthesis (anaerobic) in Treponema bryantii NK4A124
Subsystem of Treponema_bryantii_NK4A124_[TrebryNK4A124_FD]-draft (thh32/MiMiC2), a genome-scale metabolic model of Treponema bryantii NK4A124. It holds 30 reactions and 4 genes.

1. (3R)-3-Hydroxypalmitoyl-[acyl-carrier-protein]:NADP+ oxidoreductase (rxn05336_c0), EC 1.1.1.100
   NADP + R-3-hydroxypalmitoyl-acyl-carrierprotein- ⇌ H+ + NADPH + 3-oxohexadecanoyl-acp  (cytosol)
   Genes: scaffold00007_168353_167583
   KEGG R04543; MetaNetX MNXR94946

2. (3R)-3-Hydroxyhexanoyl-[acyl-carrier-protein]:NADP+ oxidoreductase (rxn05337_c0), EC 1.1.1.100
   NADP + D-3-Hydroxyhexanoyl-[acp] ⇌ H+ + NADPH + 3-Oxohexanoyl-[acp]  (cytosol)
   Genes: scaffold00007_168353_167583
   KEGG R04953; MetaNetX MNXR94952

3. (3R)-3-Hydroxybutanoyl-[acyl-carrier protein]:NADP+ oxidoreductase (rxn05339_c0), EC 1.1.1.100
   NADP + (R)-3-Hydroxybutanoyl-[acyl-carrier protein] ⇌ H+ + NADPH + Acetoacetyl-ACP  (cytosol)
   Genes: scaffold00007_168353_167583
   KEGG R04533; MetaNetX MNXR94951

4. (3R)-3-Hydroxydodecanoyl-[acyl-carrier-protein]:NADP+ oxidoreductase (rxn05340_c0), EC 1.1.1.100
   NADP + D-3-Hydroxydodecanoyl-[acp] ⇌ H+ + NADPH + 3-oxododecanoyl-acp  (cytosol)
   Genes: scaffold00007_168353_167583
   KEGG R04964; MetaNetX MNXR94942

5. (3R)-3-Hydroxyoctanoyl-[acyl-carrier-protein]:NADP+ oxidoreductase (rxn05341_c0), EC 1.1.1.100
   NADP + (R)-3-Hydroxyoctanoyl-[acyl-carrier protein] ⇌ H+ + NADPH + 3-oxooctanoyl-acp  (cytosol)
   Genes: scaffold00007_168353_167583
   KEGG R04536; MetaNetX MNXR94953

6. (3R)-3-Hydroxytetradecanoyl-[acyl-carrier-protein]:NADP+ oxidoreductase (rxn05342_c0), EC 1.1.1.100
   NADP + HMA ⇌ H+ + NADPH + 3-oxotetradecanoyl-acp  (cytosol)
   Genes: scaffold00007_168353_167583
   KEGG R04566; MetaNetX MNXR94944

7. Octanoyl-[acyl-carrier protein]:malonyl-[acyl-carrier-protein] C-acyltransferase (decarboxylating) (rxn05343_c0), EC 2.3.1.179, 2.3.1.41
   H+ + Octanoyl-ACP + Malonyl-acyl-carrierprotein- → CO2 + 3-oxodecanoyl-acp + ACP  (cytosol)
   Genes: scaffold00002_371458_372717 or scaffold00010_36186_34948 or scaffold00018_9878_8634
   KEGG R04960; MetaNetX MNXR109251

8. (3R)-3-Hydroxydecanoyl-[acyl-carrier-protein]:NADP+ oxidoreductase (rxn05338_c0), EC 1.1.1.100
   H+ + NADPH + 3-oxodecanoyl-acp → NADP + (R)-3-Hydroxydecanoyl-[acyl-carrier protein]  (cytosol)
   Genes: scaffold00007_168353_167583
   KEGG R04534; MetaNetX MNXR94941

9. Tetradecanoyl-[acyl-carrier protein]:malonyl-[acyl-carrier-protein] C-acyltransferase (decarboxylating) (rxn05344_c0), EC 2.3.1.179, 2.3.1.41
   H+ + Malonyl-acyl-carrierprotein- + Myristoyl-ACP → CO2 + 3-oxohexadecanoyl-acp + ACP  (cytosol)
   Genes: scaffold00002_371458_372717 or scaffold00010_36186_34948 or scaffold00018_9878_8634
   KEGG R04968; MetaNetX MNXR109257

10. dodecanoyl-[acyl-carrier-protein]:malonyl-[acyl-carrier-protein] C-acyltransferase (decarboxylating) (rxn05345_c0), EC 2.3.1.179, 2.3.1.41
   H+ + Malonyl-acyl-carrierprotein- + Dodecanoyl-ACP → CO2 + 3-oxotetradecanoyl-acp + ACP  (cytosol)
   Genes: scaffold00002_371458_372717 or scaffold00010_36186_34948 or scaffold00018_9878_8634
   KEGG R04726; MetaNetX MNXR109082

11. butyryl-[acyl-carrier protein]:malonyl-[acyl-carrier-protein] C-acyltransferase (decarboxylating) (rxn05346_c0), EC 2.3.1.179, 2.3.1.41
   H+ + Malonyl-acyl-carrierprotein- + Butyryl-ACP → CO2 + 3-Oxohexanoyl-[acp] + ACP  (cytosol)
   Genes: scaffold00002_371458_372717 or scaffold00010_36186_34948 or scaffold00018_9878_8634
   KEGG R04952; MetaNetX MNXR109245

12. Decanoyl-[acyl-carrier protein]:malonyl-[acyl-carrier-protein] C-acyltransferase (decarboxylating) (rxn05348_c0), EC 2.3.1.179, 2.3.1.41
   H+ + Malonyl-acyl-carrierprotein- + Decanoyl-ACP → CO2 + 3-oxododecanoyl-acp + ACP  (cytosol)
   Genes: scaffold00002_371458_372717 or scaffold00010_36186_34948 or scaffold00018_9878_8634
   KEGG R04963; MetaNetX MNXR109254

13. hexanoyl-[acyl-carrier protein]:malonyl-[acyl-carrier-protein] C-acyltransferase (decarboxylating) (rxn05350_c0), EC 2.3.1.179, 2.3.1.41
   H+ + Malonyl-acyl-carrierprotein- + Hexanoyl-ACP → CO2 + 3-oxooctanoyl-acp + ACP  (cytosol)
   Genes: scaffold00002_371458_372717 or scaffold00010_36186_34948 or scaffold00018_9878_8634
   KEGG R04957; MetaNetX MNXR109248

14. 3-oxoacyl-[acyl-carrier-protein] synthase (n-C12:1) (rxn07997_c0), EC 2.3.1.179, 2.3.1.41
   H+ + Malonyl-acyl-carrierprotein- + cis-dec-3-enoyl-[acyl-carrier protein] → CO2 + ACP + 3-oxo-cis-dodec-5-enoyl-[acyl-carrier protein]  (cytosol)
   Genes: scaffold00002_371458_372717 or scaffold00010_36186_34948 or scaffold00018_9878_8634

15. 3-oxoacyl-[acyl-carrier-protein] reductase (n-C12:1) (rxn07987_c0), EC 1.1.1.100
   H+ + NADPH + 3-oxo-cis-dodec-5-enoyl-[acyl-carrier protein] ⇌ NADP + (R)-3-hydroxy-cis-dodec-5-enoyl-[acyl-carrier protein]  (cytosol)
   Genes: scaffold00007_168353_167583

16. 3-oxoacyl-[acyl-carrier-protein] synthase (n-C14:1) (rxn07998_c0), EC 2.3.1.179, 2.3.1.41
   H+ + Malonyl-acyl-carrierprotein- + cis-dodec-5-enoyl-[acyl-carrier protein] → CO2 + ACP + 3-oxo-cis-myristol-7-eoyl-[acyl-carrier protein]  (cytosol)
   Genes: scaffold00002_371458_372717 or scaffold00010_36186_34948 or scaffold00018_9878_8634

17. 3-oxoacyl-[acyl-carrier-protein] reductase (n-C14:1) (rxn07989_c0), EC 1.1.1.100
   H+ + NADPH + 3-oxo-cis-myristol-7-eoyl-[acyl-carrier protein] ⇌ NADP + (R)-3-hydroxy-cis-myristol-7-eoyl-[acyl-carrier protein]  (cytosol)
   Genes: scaffold00007_168353_167583

18. 3-oxoacyl-[acyl-carrier-protein] synthase (n-C16:1) (rxn08000_c0), EC 2.3.1.179, 2.3.1.41
   H+ + Malonyl-acyl-carrierprotein- + Tetradecenoyl-ACP → CO2 + ACP + 3-oxo-cis-palm-9-eoyl-[acyl-carrier protein]  (cytosol)
   Genes: scaffold00002_371458_372717 or scaffold00010_36186_34948 or scaffold00018_9878_8634

19. 3-oxoacyl-[acyl-carrier-protein] reductase (n-C16:1) (rxn07991_c0), EC 1.1.1.100
   H+ + NADPH + 3-oxo-cis-palm-9-eoyl-[acyl-carrier protein] ⇌ NADP + (R)-3-hydroxy-cis-palm-9-eoyl-[acyl-carrier protein]  (cytosol)
   Genes: scaffold00007_168353_167583

20. 3-oxoacyl-[acyl-carrier-protein] synthase (n-C18:0) (rxn08001_c0), EC 2.3.1.179, 2.3.1.41
   H+ + Malonyl-acyl-carrierprotein- + Palmitoyl-ACP → CO2 + ACP + 3-Oxooctadecanoyl-[acyl-carrier protein]  (cytosol)
   Genes: scaffold00002_371458_372717 or scaffold00010_36186_34948 or scaffold00018_9878_8634

21. 3-oxoacyl-[acyl-carrier-protein] reductase (n-C18:0) (rxn07992_c0), EC 1.1.1.100
   H+ + NADPH + 3-Oxooctadecanoyl-[acyl-carrier protein] ⇌ NADP + R-3-Hydroxyoctadecanoyl-acyl-carrierprotein-  (cytosol)
   Genes: scaffold00007_168353_167583

22. 3-oxoacyl-[acyl-carrier-protein] synthase (n-C18:1) (rxn08002_c0), EC 2.3.1.179, 2.3.1.41
   H+ + Malonyl-acyl-carrierprotein- + Hexadecenoyl-ACP → CO2 + ACP + 3-oxo-cis-vacc-11-enoyl-[acyl-carrier protein]  (cytosol)
   Genes: scaffold00002_371458_372717 or scaffold00010_36186_34948 or scaffold00018_9878_8634

23. 3-oxoacyl-[acyl-carrier-protein] reductase (n-C18:1) (rxn07993_c0), EC 1.1.1.100
   H+ + NADPH + 3-oxo-cis-vacc-11-enoyl-[acyl-carrier protein] ⇌ NADP + (R)-3-hydroxy-cis-vacc-11-enoyl-[acyl-carrier protein]  (cytosol)
   Genes: scaffold00007_168353_167583

24. b-ketoacyl synthetase (Iso-C14:0) (rxn13667_c0), EC 2.3.1.179, 2.3.1.41
   12 H+ + 8 NADPH + 4 Malonyl-acyl-carrierprotein- + Iso-C6:0 ACP → 4 CO2 + 4 H2O + 8 NADP + 4 ACP + Iso-C14:0 ACP  (cytosol)
   Genes: scaffold00002_371458_372717 or scaffold00010_36186_34948 or scaffold00018_9878_8634

25. b-ketoacyl synthetase (Iso-C15:0) (rxn13668_c0), EC 2.3.1.179, 2.3.1.41
   12 H+ + 8 NADPH + 4 Malonyl-acyl-carrierprotein- + Iso-C7:0 ACP → 4 CO2 + 4 H2O + 8 NADP + 4 ACP + iso-C15:0 ACP  (cytosol)
   Genes: scaffold00002_371458_372717 or scaffold00010_36186_34948 or scaffold00018_9878_8634

26. b-ketoacyl synthetase (C15:0) (rxn13669_c0), EC 2.3.1.179, 2.3.1.41
   15 H+ + 10 NADPH + 5 Malonyl-acyl-carrierprotein- + Fatty Acid (n-C5:0 ACP) → 5 CO2 + 5 H2O + 10 NADP + 5 ACP + pentadecanoyl-ACP (n-C15:0ACP)  (cytosol)
   Genes: scaffold00002_371458_372717 or scaffold00010_36186_34948 or scaffold00018_9878_8634

27. b-ketoacyl synthetase (Iso-C16:0) (rxn13671_c0), EC 2.3.1.179, 2.3.1.41
   15 H+ + 10 NADPH + 5 Malonyl-acyl-carrierprotein- + Iso-C6:0 ACP → 5 CO2 + 5 H2O + 10 NADP + 5 ACP + Iso-C16:0 ACP  (cytosol)
   Genes: scaffold00002_371458_372717 or scaffold00010_36186_34948 or scaffold00018_9878_8634

28. b-ketoacyl synthetase (C17:0) (rxn13673_c0), EC 2.3.1.179, 2.3.1.41
   18 H+ + 12 NADPH + 6 Malonyl-acyl-carrierprotein- + Fatty Acid (n-C5:0 ACP) → 6 CO2 + 6 H2O + 12 NADP + 6 ACP + heptadecanoyl-ACP (n-C17:0ACP)  (cytosol)
   Genes: scaffold00002_371458_372717 or scaffold00010_36186_34948 or scaffold00018_9878_8634

29. MALONYL-ACPDECARBOX-RXN (rxn27984_c0), EC 2.3.1.179, 2.3.1.41
   H+ + Malonyl-acyl-carrierprotein- → CO2 + Acetyl-ACP  (cytosol)
   Genes: scaffold00002_371458_372717 or scaffold00010_36186_34948 or scaffold00018_9878_8634

30. Acyl-[acyl-carrier-protein]:malonyl-[acyl-carrier-protein] C-acyltransferase (decarboxylating) (rxn05347_c0), EC 2.3.1.179, 2.3.1.41
   H+ + Malonyl-acyl-carrierprotein- + Acetyl-ACP → CO2 + Acetoacetyl-ACP + ACP  (cytosol)
   Genes: scaffold00002_371458_372717 or scaffold00010_36186_34948 or scaffold00018_9878_8634
   KEGG R04355; MetaNetX MNXR100912

Genes: scaffold00007_168353_167583, scaffold00002_371458_372717, scaffold00010_36186_34948, scaffold00018_9878_8634